damyloliticus (SophiaSantos/DesignOptimizationMicrobialCommunities): Pyruvate metabolism
Organism: an organism or community that the file does not name
5 reactions.
The model file names no subsystems; reactions are grouped by the subsystem or pathway that their identifiers have in BiGG, VMH, KEGG or MetaCyc, so a group may be only a fragment of its pathway.

1. (S)-Lactaldehyde + NADP+ <=> Methylglyoxal + NADPH + H+ (R02260__cytop)
   NADP+ + (S)-Lactaldehyde ⇌ Methylglyoxal + NADPH + H+  (cytoplasmic)

2. Methylglyoxal + NAD+ + H2O <=> Pyruvate + NADH + H+ (R00203__cytop)
   Methylglyoxal + NAD+ + H2O ⇌ NADH + Pyruvate + H+  (cytoplasmic)

3. ATP + Pyruvate + H2O => AMP + Phosphoenolpyruvate + Orthophosphate (R00199__cytop)
   ATP + H2O + Pyruvate → Phosphoenolpyruvate + AMP + Orthophosphate  (cytoplasmic)

4. H2O + CO2 + Phosphoenolpyruvate => Orthophosphate + Oxaloacetate (R00345__cytop)
   Phosphoenolpyruvate + CO2 + H2O → Orthophosphate + Oxaloacetate  (cytoplasmic)

5. (S)-Lactaldehyde + NAD+ + H2O <=> (S)-Lactate + NADH + H+ (R01446__cytop)
   NAD+ + (S)-Lactaldehyde + H2O ⇌ (S)-Lactate + NADH + H+  (cytoplasmic)